Exchange/demand reaction in an organism or community that the file does not name
Subsystem of iJO1366_heterologous (escher/escher.github.io), a genome-scale metabolic model of an organism or community that the file does not name. It holds 2 reactions.
The model file names no subsystems; reactions are grouped by the subsystem or pathway that their identifiers have in BiGG, VMH, KEGG or MetaCyc, so a group may be only a fragment of its pathway.

Boundary reactions, cytosol, leaves the system: 5'-deoxyribose; S-Adenosyl-4-methylthio-2-oxobutanoate.